Purine synthesis in an organism that the file does not name
Subsystem of Published model iVM679, a genome-scale metabolic model of an organism that the file does not name. It holds 2 reactions.
The model file names no subsystems; reactions are grouped by the subsystem or pathway that their identifiers have in BiGG, VMH, KEGG or MetaCyc, so a group may be only a fragment of its pathway.

1. phosphoribosylglycinamide formyltransferase, irreversible
   10fthf + gar -> fgam + h + thf  (cytoplasm)

2. phosphoribosylaminoimidazolesuccinocarboxamide synthase
   5aizc + asp-L + atp <-> 25aics + adp + h + pi  (cytoplasm)